A KEGG organism pathway
Organism: Staphylococcus aureus subsp. aureus T0131 (MRSA) (Prokaryotes > Bacteria > Bacilli > Staphylococcus)
Genes are placed on KEGG's reference pathway by orthology. The organism may not use every step.

## Reactions
- 4-Aminobutanoate <=> Succinate semialdehyde. 4-Aminobutanoate + 2-Oxoglutarate <=> Succinate semialdehyde + L-Glutamate (R01648, EC 2.6.1.19). Catalysed by 4-aminobutyrate aminotransferase: SAT0131_02836.
- L-Glutamate <=> Ammonia + 2-Oxoglutarate. L-Glutamate + NAD+ + H2O <=> 2-Oxoglutarate + Ammonia + NADH + H+ (R00243, EC 1.4.1.2). Catalysed by glutamate dehydrogenase: SAT0131_00990.
- L-Glutamate <=> Ammonia + 2-Oxoglutarate. L-Glutamate + NADP+ + H2O <=> 2-Oxoglutarate + Ammonia + NADPH + H+ (R00248, EC 1.4.1.13). Catalysed by glutamate synthase (NADPH) large chain: SAT0131_00513; glutamate synthase (NADPH) small chain: SAT0131_00514.
- L-Glutamine + 2-Oxoglutarate => L-Glutamate. 2 L-Glutamate + NADP+ <=> L-Glutamine + 2-Oxoglutarate + NADPH + H+ (R00114, EC 1.4.1.13). Catalysed by glutamate synthase (NADPH) large chain: SAT0131_00513; glutamate synthase (NADPH) small chain: SAT0131_00514.
- L-Glutamate => L-Glutamine. ATP + L-Glutamate + Ammonia <=> ADP + Orthophosphate + L-Glutamine (R00253, EC 6.3.1.2). Catalysed by glutamine synthetase: SAT0131_01366.
- L-Glutamine => Ammonia + L-Glutamate. L-Glutamine + H2O <=> L-Glutamate + Ammonia (R00256, EC 3.5.1.2, 6.3.5.5). Catalysed by carbamoyl-phosphate synthase large subunit: SAT0131_01251; carbamoyl-phosphate synthase small subunit: SAT0131_01250; phosphoribosylformylglycinamidine synthase subunit PurQ / glutaminase: SAT0131_01104.
- L-Glutamine => Carbamoyl phosphate. 2 ATP + L-Glutamine + HCO3- + H2O <=> 2 ADP + Orthophosphate + L-Glutamate + Carbamoyl phosphate (R00575, EC 6.3.5.5). Catalysed by carbamoyl-phosphate synthase large subunit: SAT0131_01251; carbamoyl-phosphate synthase small subunit: SAT0131_01250.
- 2-Oxoglutaramate => 2-Oxoglutarate. 2-Oxoglutaramate + H2O <=> 2-Oxoglutarate + Ammonia (R00269, EC 3.5.1.3). Catalysed by omega-amidase: SAT0131_02181.
- L-Glutamine => D-Glucosamine 6-phosphate. L-Glutamine + D-Fructose 6-phosphate <=> L-Glutamate + D-Glucosamine 6-phosphate (R00768, EC 2.6.1.16). Catalysed by glutamine---fructose-6-phosphate transaminase (isomerizing): SAT0131_02318.
- L-Glutamine => 5-Phosphoribosylamine. 5-Phosphoribosylamine + Diphosphate + L-Glutamate <=> L-Glutamine + 5-Phospho-alpha-D-ribose 1-diphosphate + H2O (R01072, EC 2.4.2.14). Catalysed by amidophosphoribosyltransferase: SAT0131_01106.
- (S)-1-Pyrroline-5-carboxylate <=> L-Glutamate. (S)-1-Pyrroline-5-carboxylate + NAD+ + 2 H2O <=> L-Glutamate + NADH + H+ (R00707, EC 1.2.1.88). Catalysed by 1-pyrroline-5-carboxylate dehydrogenase: SAT0131_02765.
- (S)-1-Pyrroline-5-carboxylate <=> L-Glutamate. (S)-1-Pyrroline-5-carboxylate + NADP+ + 2 H2O <=> L-Glutamate + NADPH + H+ (R00708, EC 1.2.1.88). Catalysed by 1-pyrroline-5-carboxylate dehydrogenase: SAT0131_02765.
- Pyruvate => L-Alanine. L-Alanine + NAD+ + H2O <=> Pyruvate + Ammonia + NADH + H+ (R00396, EC 1.4.1.1). Catalysed by alanine dehydrogenase: SAT0131_01527, SAT0131_01812.
- 2-Oxosuccinamate => Oxaloacetate. 2-Oxosuccinamate + H2O <=> Oxaloacetate + Ammonia (R00348, EC 3.5.1.3). Catalysed by omega-amidase: SAT0131_02181.
- L-Asparagine => L-Aspartate. L-Asparagine + H2O <=> L-Aspartate + Ammonia (R00485, EC 3.5.1.1). Catalysed by L-asparaginase: SAT0131_01567.
- L-Aspartate => N6-(1,2-Dicarboxyethyl)-AMP. GTP + IMP + L-Aspartate <=> GDP + Orthophosphate + N6-(1,2-Dicarboxyethyl)-AMP (R01135, EC 6.3.4.4). Catalysed by adenylosuccinate synthase: SAT0131_00019.
- N6-(1,2-Dicarboxyethyl)-AMP => Fumarate. N6-(1,2-Dicarboxyethyl)-AMP <=> Fumarate + AMP (R01083, EC 4.3.2.2). Catalysed by adenylosuccinate lyase: SAT0131_02035.
- L-Aspartate => N-Carbamoyl-L-aspartate. Carbamoyl phosphate + L-Aspartate <=> Orthophosphate + N-Carbamoyl-L-aspartate (R01397, EC 2.1.3.2). Catalysed by aspartate carbamoyltransferase catalytic subunit: SAT0131_01247.
- L-Aspartate => N-(L-Arginino)succinate. ATP + L-Citrulline + L-Aspartate <=> AMP + Diphosphate + N-(L-Arginino)succinate (R01954, EC 6.3.4.5). Catalysed by argininosuccinate synthase: SAT0131_00994.
- N-(L-Arginino)succinate => Fumarate. N-(L-Arginino)succinate <=> Fumarate + L-Arginine (R01086, EC 4.3.2.1). Catalysed by argininosuccinate lyase: SAT0131_00993.

This pathway is Alanine, aspartate and glutamate metabolism - Staphylococcus aureus subsp. aureus T0131 (MRSA).
KEGG pathway sut00250
Class: Metabolism > Amino acid metabolism
